One subsystem of Path2Models BMID000000141460, a genome-scale metabolic model of Methanobacterium sp. (strain SWAN-1): 6 reactions and 5 genes.
The model assigns no subsystems; reactions are grouped by the KEGG pathway of their KEGG reaction, so a group may be only a fragment of its pathway. Arrows are two-way because the pipeline did not curate directions.

reaction | equation | compartment | EC | gene rule | PMID
Hydrogen selenide:NADP+ oxidoreductase | 2 H(+) + 3 H2O + 3 NADP(+) + hydrogen selenide ⇌ 5 H(+) + selenous acid + 3 NADPH | intracellular | 1.8.1.2, 1.8.1.9 | MSWAN_RS00970 | -
selenophosphate:L-seryl-tRNASec selenium transferase | H(+) + phosphate + L-selenocysteinyl-tRNA(Sec) ⇌ selenophosphate + L-seryl-tRNA(Sec) | intracellular | 2.9.1.1 | MSWAN_RS07340 | -
methaneselenol:NADP+ oxidoreductase | 2 H2O + 2 NADP(+) + methylselenol ⇌ 2 H(+) + Methylselenic acid + 2 NADPH | intracellular | 1.8.1.9 | MSWAN_RS00970 | -
ATP:selenate adenylyltransferase | 2 H(+) + selenic acid + ATP ⇌ 2 H(+) + diphosphate(3-) + adenosine 5'-phosphoselenate | intracellular | 2.7.7.4 | MetaCyc_GHW8_246_MONOMER | -
Selenomethionine:tRNAMet ligase (AMP-forming) | diphosphate(3-) + AMP + Sem-tRNA(Met) ⇌ L-selenomethionine + ATP + tRNA(Met) | intracellular | 6.1.1.10 | metG | -
5-methyltetrahydropteroyltri-L-glutamate:L-selenohomocysteine Se-methyltransferase | 5 H(+) + L-selenomethionine + tetrahydropteroyltri-L-glutamate(4-) ⇌ 5 H(+) + selenohomocysteine + 5-methyltetrahydropteroyltri-L-glutamate(4-) | intracellular | 2.1.1.13, 2.1.1.14 | MSWAN_RS02255 | -

Subsystem: Selenocompound metabolism